KBase model GCF_000210915.2: Valine, leucine and isoleucine degradation
Organism: Halobacteriovorax marinus SJ
22 reactions and 20 genes.
The model file names no subsystems; reactions are grouped by the subsystem or pathway that their identifiers have in BiGG, VMH, KEGG or MetaCyc, so a group may be only a fragment of its pathway.

1. (2S,3S)-3-hydroxy-2-methylbutanoyl-CoA:NAD+ oxidoreductase, EC 1.1.1.178, 1.1.1.35
   NAD + 2-methyl-3-hydroxy-butyryl-CoA <-> NADH + H+ + 2-Methylacetoacetyl-CoA  (cytosol)
   Genes: BMS_RS08605

2. acetyl-CoA:propanoyl-CoA 2-C-acetyltransferase, EC 2.3.1.16, 2.3.1.9
   Acetyl-CoA + Propionyl-CoA <-> CoA + 2-Methylacetoacetyl-CoA  (cytosol)
   Genes: BMS_RS13170 and BMS_RS08610 and BMS_RS09500 and BMS_RS06535

3. 2-methylpropanoyl-CoA:enzyme N6-(dihydrolipoyl)lysine S-(2-methylpropanoyl)transferase, EC 2.3.1.168
   Dihydrolipoamide + Isobutyryl-CoA <-> CoA + S-(2-Methylpropionyl)-dihydrolipoamide  (cytosol)
   Genes: BMS_RS03280

4. rxn07431, EC 1.2.4.4
   Lipoamide + 2-Methyl-1-hydroxypropyl-TPP <-> TPP + S-(2-Methylpropionyl)-dihydrolipoamide  (cytosol)
   Genes: BMS_RS05880 and BMS_RS15150

5. rxn07434, EC 1.2.4.4
   TPP + H+ + 3MOP -> CO2 + 2-Methyl-1-hydroxybutyl-TPP  (cytosol)
   Genes: BMS_RS05880 and BMS_RS15150

6. rxn07435, EC 1.2.4.4
   Lipoamide + 2-Methyl-1-hydroxybutyl-TPP <-> TPP + S-(2-Methylbutanoyl)-dihydrolipoamide-E  (cytosol)
   Genes: BMS_RS05880 and BMS_RS15150

7. rxn07433, EC 1.2.4.4
   Lipoamide + 3-Methyl-1-hydroxybutyl-TPP <-> TPP + S-(3-Methylbutanoyl)-dihydrolipoamide-E  (cytosol)
   Genes: BMS_RS05880 and BMS_RS15150

8. rxn07430, EC 1.2.4.4
   TPP + H+ + 3-Methyl-2-oxobutanoate -> CO2 + 2-Methyl-1-hydroxypropyl-TPP  (cytosol)
   Genes: BMS_RS05880 and BMS_RS15150

9. rxn07432, EC 1.2.4.4
   TPP + H+ + 4MOP <-> CO2 + 3-Methyl-1-hydroxybutyl-TPP  (cytosol)
   Genes: BMS_RS05880 and BMS_RS15150

10. 3-methylbutanoyl-CoA:enzyme N6-(dihydrolipoyl)lysine S-(3-methylbutanoyl)transferase, EC 2.3.1.168
   Dihydrolipoamide + Isovaleryl-CoA <-> CoA + S-(3-Methylbutanoyl)-dihydrolipoamide-E  (cytosol)
   Genes: BMS_RS03280

11. (S)-2-methylbutanoyl-CoA:enzyme N6-(dihydrolipoyl)lysine S-(2-methylbutanoyl)transferase, EC 2.3.1.168
   Dihydrolipoamide + 2-Methylbutyryl-CoA <-> CoA + S-(2-Methylbutanoyl)-dihydrolipoamide-E  (cytosol)
   Genes: BMS_RS03280

12. (S)-3-Hydroxy-3-methylglutaryl-CoA hydro-lyase (trans-3-methylglutaconyl-CoA-forming), EC 4.2.1.18
   HMG-CoA <-> H2O + 3-Methylglutaconyl-CoA  (cytosol)
   Genes: BMS_RS09425 and BMS_RS09445

13. 3-Methylcrotonoyl-CoA:carbon-dioxide ligase (ADP-forming), EC 6.4.1.4
   ATP + H2CO3 + Dimethylacryloyl-CoA <-> ADP + Phosphate + H+ + 3-Methylglutaconyl-CoA  (cytosol)
   Genes: BMS_RS09440 or BMS_RS09450

14. L-Isoleucine:2-oxoglutarate aminotransferase, EC 2.6.1.42
   2-Oxoglutarate + L-Isoleucine <-> L-Glutamate + 3MOP  (cytosol)
   Genes: BMS_RS10890 and BMS_RS11935

15. L-Valine:2-oxoglutarate aminotransferase, EC 2.6.1.42, 2.6.1.6
   2-Oxoglutarate + L-Valine <-> L-Glutamate + 3-Methyl-2-oxobutanoate  (cytosol)
   Genes: BMS_RS10890 and BMS_RS11935

16. L-Leucine:2-oxoglutarate aminotransferase, EC 2.6.1.42, 2.6.1.6, 2.6.1.67
   2-Oxoglutarate + L-Leucine <-> L-Glutamate + 4MOP  (cytosol)
   Genes: BMS_RS10890 and BMS_RS11935

17. L-leucine:NAD+ oxidoreductase(deaminating), EC 1.4.1.9
   H2O + NAD + L-Leucine <-> NADH + NH3 + H+ + 4MOP  (cytosol)
   Genes: BMS_RS15160

18. L-Valine:NAD+ oxidoreductase(deaminating), EC 1.4.1.-, 1.4.1.23, 1.4.1.9
   H2O + NAD + L-Valine <-> NADH + NH3 + H+ + 3-Methyl-2-oxobutanoate  (cytosol)
   Genes: BMS_RS15160

19. (S)-3-Hydroxyisobutyryl-CoA hydro-lyase, EC 4.2.1.17
   H2O + Methacrylyl-CoA <-> (S)-3-Hydroxyisobutyryl-CoA  (cytosol)
   Genes: BMS_RS07055 and BMS_RS08605 and BMS_RS09480

20. (2S,3S)-3-Hydroxy-2-methylbutanoyl-CoA hydro-liase, EC 4.2.1.17
   2-methyl-3-hydroxy-butyryl-CoA <-> H2O + Tiglyl-CoA  (cytosol)
   Genes: BMS_RS07055 and BMS_RS08605 and BMS_RS09480

21. 3-Methylbutanoyl-CoA:(acceptor) 2,3-oxidoreductase, EC 1.3.8.4, 1.3.99.10, 1.3.99.3
   FADH2 + Dimethylacryloyl-CoA -> FAD + H+ + Isovaleryl-CoA  (cytosol)
   Genes: BMS_RS13090

22. (R)-Methylmalonyl-CoA CoA-carbonylmutase, EC 5.4.99.2
   L-methylmalonyl-CoA <-> Succinyl-CoA  (cytosol)
   Genes: BMS_RS16145 and BMS_RS15500